One subsystem of Model Exported from COBRA Toolbox (emilpaulitz/PCM), a genome-scale metabolic model of an organism or community that the file does not name: 5926 reactions and 125 genes (part 42 of 223).

reaction | equation | compartment | EC | gene rule | PMID
photosystem II | 2 H2O, water [chloroplast] + 4 H+, proton [chloroplast] + 4 Photon [chloroplast] + 2 Plastoquinone-9 [chloroplast] + 0.00847227 prot_G00024 [chloroplast] + 0.00585607 prot_G00137 [chloroplast] + 0.00852701 prot_G00232 [chloroplast] + 0.0043989 prot_G00284 [chloroplast] + 0.00411388 prot_G00503 [chloroplast] + 0.00354605 prot_G00579 [chloroplast] + 0.00334461 prot_G00816 [chloroplast] + 0.00747528 prot_G01199 [chloroplast] + 0.0106338 prot_G01365 [chloroplast] + 0.0118793 prot_G01589 [chloroplast] + 0.0170967 prot_G01673 [chloroplast] + 0.0266649 prot_G01698 [chloroplast] + 0.0033811 prot_G01722 [chloroplast] + 0.0144323 prot_P56761 [chloroplast] + 0.00342562 prot_P56779 [chloroplast] + 0.00150243 prot_P56781 [chloroplast] + 0.0025454 prot_P56782 [chloroplast] + 0.00239724 prot_P56790 [chloroplast] + 0.00163125 prot_P60129 [chloroplast] + 0.00139477 prot_P61839 [chloroplast] + 0.00161446 prot_P62095 [chloroplast] + 0.00152104 prot_P62100 [chloroplast] + 0.00138054 prot_P62109 [chloroplast] + 0.00172321 prot_P62113 [chloroplast] => O2, oxygen [chloroplast] + 4 H+, proton [thylakoidLumen] + 2 Plastoquinol-9 [chloroplast] | several | 1.10.3.9 | ATTanz_1_CG10300 and ATTanz_1_CG10540 and ATTanz_1_CG11250 and ATTanz_1_CG11460 and ATTanz_1_1G15490 and ATTanz_1_1G42390 and ATTanz_1_1G59910 and ATTanz_1_1G70640 and ATTanz_1_2G14190 and ATTanz_1_2G29960 and ATTanz_1_3G30260 and ATTanz_1_4G14150 and ATTanz_1_5G66040 and AtCg00070 and AtCg00080 and AtCg00220 and AtCg00270 and AtCg00300 and AtCg00550 and AtCg00560 and AtCg00570 and AtCg00580 and AtCg00690 and AtCg00700 | -
photosystem II | 2 H2O, water [chloroplast] + 4 H+, proton [chloroplast] + 4 Photon [chloroplast] + 2 Plastoquinone-9 [chloroplast] + 0.00847227 prot_G00024 [chloroplast] + 0.00585607 prot_G00137 [chloroplast] + 0.00852701 prot_G00232 [chloroplast] + 0.0043989 prot_G00284 [chloroplast] + 0.00411388 prot_G00503 [chloroplast] + 0.00354605 prot_G00579 [chloroplast] + 0.00334461 prot_G00816 [chloroplast] + 0.00747528 prot_G01199 [chloroplast] + 0.0106338 prot_G01365 [chloroplast] + 0.0118793 prot_G01589 [chloroplast] + 0.0170967 prot_G01673 [chloroplast] + 0.0033811 prot_G01684 [chloroplast] + 0.014829 prot_G01779 [chloroplast] + 0.0144323 prot_P56761 [chloroplast] + 0.00342562 prot_P56779 [chloroplast] + 0.00150243 prot_P56781 [chloroplast] + 0.0025454 prot_P56782 [chloroplast] + 0.00239724 prot_P56790 [chloroplast] + 0.00163125 prot_P60129 [chloroplast] + 0.00139477 prot_P61839 [chloroplast] + 0.00161446 prot_P62095 [chloroplast] + 0.00152104 prot_P62100 [chloroplast] + 0.00138054 prot_P62109 [chloroplast] + 0.00172321 prot_P62113 [chloroplast] => O2, oxygen [chloroplast] + 4 H+, proton [thylakoidLumen] + 2 Plastoquinol-9 [chloroplast] | several | 1.10.3.9 | ATTanz_1_CG10300 and ATTanz_1_CG10430 and ATTanz_1_CG11250 and ATTanz_1_CG11570 and ATTanz_1_1G15490 and ATTanz_1_1G42390 and ATTanz_1_1G59910 and ATTanz_1_1G70640 and ATTanz_1_2G14190 and ATTanz_1_2G29960 and ATTanz_1_3G30260 and ATTanz_1_4G14150 and ATTanz_1_5G66040 and AtCg00070 and AtCg00080 and AtCg00220 and AtCg00270 and AtCg00300 and AtCg00550 and AtCg00560 and AtCg00570 and AtCg00580 and AtCg00690 and AtCg00700 | -
photosystem II | 2 H2O, water [chloroplast] + 4 H+, proton [chloroplast] + 4 Photon [chloroplast] + 2 Plastoquinone-9 [chloroplast] + 0.00847227 prot_G00024 [chloroplast] + 0.00585607 prot_G00137 [chloroplast] + 0.00852701 prot_G00232 [chloroplast] + 0.0043989 prot_G00284 [chloroplast] + 0.00411388 prot_G00503 [chloroplast] + 0.00354605 prot_G00579 [chloroplast] + 0.00334461 prot_G00816 [chloroplast] + 0.00747528 prot_G01199 [chloroplast] + 0.0106338 prot_G01365 [chloroplast] + 0.0170967 prot_G01673 [chloroplast] + 0.0033811 prot_G01684 [chloroplast] + 0.0266649 prot_G01698 [chloroplast] + 0.0118793 prot_G01706 [chloroplast] + 0.0144323 prot_P56761 [chloroplast] + 0.00342562 prot_P56779 [chloroplast] + 0.00150243 prot_P56781 [chloroplast] + 0.0025454 prot_P56782 [chloroplast] + 0.00239724 prot_P56790 [chloroplast] + 0.00163125 prot_P60129 [chloroplast] + 0.00139477 prot_P61839 [chloroplast] + 0.00161446 prot_P62095 [chloroplast] + 0.00152104 prot_P62100 [chloroplast] + 0.00138054 prot_P62109 [chloroplast] + 0.00172321 prot_P62113 [chloroplast] => O2, oxygen [chloroplast] + 4 H+, proton [thylakoidLumen] + 2 Plastoquinol-9 [chloroplast] | several | 1.10.3.9 | ATTanz_1_CG10190 and ATTanz_1_CG10540 and ATTanz_1_CG11250 and ATTanz_1_CG11570 and ATTanz_1_1G15490 and ATTanz_1_1G42390 and ATTanz_1_1G59910 and ATTanz_1_1G70640 and ATTanz_1_2G14190 and ATTanz_1_2G29960 and ATTanz_1_3G30260 and ATTanz_1_4G14150 and ATTanz_1_5G66040 and AtCg00070 and AtCg00080 and AtCg00220 and AtCg00270 and AtCg00300 and AtCg00550 and AtCg00560 and AtCg00570 and AtCg00580 and AtCg00690 and AtCg00700 | -
photosystem II | 2 H2O, water [chloroplast] + 4 H+, proton [chloroplast] + 4 Photon [chloroplast] + 2 Plastoquinone-9 [chloroplast] + 0.00847227 prot_G00024 [chloroplast] + 0.00585607 prot_G00137 [chloroplast] + 0.00852701 prot_G00232 [chloroplast] + 0.0043989 prot_G00284 [chloroplast] + 0.00411388 prot_G00503 [chloroplast] + 0.00354605 prot_G00579 [chloroplast] + 0.00334461 prot_G00816 [chloroplast] + 0.00747528 prot_G01199 [chloroplast] + 0.0106338 prot_G01365 [chloroplast] + 0.0033811 prot_G01684 [chloroplast] + 0.0266649 prot_G01696 [chloroplast] + 0.0118793 prot_G01726 [chloroplast] + 0.0167511 prot_G01767 [chloroplast] + 0.0144323 prot_P56761 [chloroplast] + 0.00342562 prot_P56779 [chloroplast] + 0.00150243 prot_P56781 [chloroplast] + 0.0025454 prot_P56782 [chloroplast] + 0.00239724 prot_P56790 [chloroplast] + 0.00163125 prot_P60129 [chloroplast] + 0.00139477 prot_P61839 [chloroplast] + 0.00161446 prot_P62095 [chloroplast] + 0.00152104 prot_P62100 [chloroplast] + 0.00138054 prot_P62109 [chloroplast] + 0.00172321 prot_P62113 [chloroplast] => O2, oxygen [chloroplast] + 4 H+, proton [thylakoidLumen] + 2 Plastoquinol-9 [chloroplast] | several | 1.10.3.9 | ATTanz_1_CG10040 and ATTanz_1_CG10590 and ATTanz_1_CG11350 and ATTanz_1_CG11570 and ATTanz_1_1G15490 and ATTanz_1_1G42390 and ATTanz_1_1G59910 and ATTanz_1_1G70640 and ATTanz_1_2G14190 and ATTanz_1_2G29960 and ATTanz_1_3G30260 and ATTanz_1_4G14150 and ATTanz_1_5G66040 and AtCg00070 and AtCg00080 and AtCg00220 and AtCg00270 and AtCg00300 and AtCg00550 and AtCg00560 and AtCg00570 and AtCg00580 and AtCg00690 and AtCg00700 | -
photosystem II | 2 H2O, water [chloroplast] + 4 H+, proton [chloroplast] + 4 Photon [chloroplast] + 2 Plastoquinone-9 [chloroplast] + 0.00847227 prot_G00024 [chloroplast] + 0.00585607 prot_G00137 [chloroplast] + 0.00852701 prot_G00232 [chloroplast] + 0.0043989 prot_G00284 [chloroplast] + 0.00411388 prot_G00503 [chloroplast] + 0.00354605 prot_G00579 [chloroplast] + 0.00334461 prot_G00816 [chloroplast] + 0.00747528 prot_G01199 [chloroplast] + 0.0106338 prot_G01365 [chloroplast] + 0.0118793 prot_G01589 [chloroplast] + 0.0170967 prot_G01731 [chloroplast] + 0.0033811 prot_G01765 [chloroplast] + 0.014829 prot_G01779 [chloroplast] + 0.0144323 prot_P56761 [chloroplast] + 0.00342562 prot_P56779 [chloroplast] + 0.00150243 prot_P56781 [chloroplast] + 0.0025454 prot_P56782 [chloroplast] + 0.00239724 prot_P56790 [chloroplast] + 0.00163125 prot_P60129 [chloroplast] + 0.00139477 prot_P61839 [chloroplast] + 0.00161446 prot_P62095 [chloroplast] + 0.00152104 prot_P62100 [chloroplast] + 0.00138054 prot_P62109 [chloroplast] + 0.00172321 prot_P62113 [chloroplast] => O2, oxygen [chloroplast] + 4 H+, proton [thylakoidLumen] + 2 Plastoquinol-9 [chloroplast] | several | 1.10.3.9 | ATTanz_1_CG10300 and ATTanz_1_CG10430 and ATTanz_1_CG11360 and ATTanz_1_CG11450 and ATTanz_1_1G15490 and ATTanz_1_1G42390 and ATTanz_1_1G59910 and ATTanz_1_1G70640 and ATTanz_1_2G14190 and ATTanz_1_2G29960 and ATTanz_1_3G30260 and ATTanz_1_4G14150 and ATTanz_1_5G66040 and AtCg00070 and AtCg00080 and AtCg00220 and AtCg00270 and AtCg00300 and AtCg00550 and AtCg00560 and AtCg00570 and AtCg00580 and AtCg00690 and AtCg00700 | -
photosystem II | 2 H2O, water [chloroplast] + 4 H+, proton [chloroplast] + 4 Photon [chloroplast] + 2 Plastoquinone-9 [chloroplast] + 0.00847227 prot_G00024 [chloroplast] + 0.00585607 prot_G00137 [chloroplast] + 0.00852701 prot_G00232 [chloroplast] + 0.0043989 prot_G00284 [chloroplast] + 0.00411388 prot_G00503 [chloroplast] + 0.00354605 prot_G00579 [chloroplast] + 0.00334461 prot_G00816 [chloroplast] + 0.00721216 prot_G01079 [chloroplast] + 0.0106338 prot_G01365 [chloroplast] + 0.0033811 prot_G01568 [chloroplast] + 0.0266649 prot_G01696 [chloroplast] + 0.0170967 prot_G01717 [chloroplast] + 0.0118793 prot_G01761 [chloroplast] + 0.0144323 prot_P56761 [chloroplast] + 0.00342562 prot_P56779 [chloroplast] + 0.00150243 prot_P56781 [chloroplast] + 0.0025454 prot_P56782 [chloroplast] + 0.00239724 prot_P56790 [chloroplast] + 0.00163125 prot_P60129 [chloroplast] + 0.00139477 prot_P61839 [chloroplast] + 0.00161446 prot_P62095 [chloroplast] + 0.00152104 prot_P62100 [chloroplast] + 0.00138054 prot_P62109 [chloroplast] + 0.00172321 prot_P62113 [chloroplast] => O2, oxygen [chloroplast] + 4 H+, proton [thylakoidLumen] + 2 Plastoquinol-9 [chloroplast] | several | 1.10.3.9 | ATTanz_1_CG10590 and ATTanz_1_CG10940 and ATTanz_1_CG11150 and ATTanz_1_CG12230 and ATTanz_1_1G15490 and ATTanz_1_1G42390 and ATTanz_1_1G59910 and ATTanz_1_1G70640 and ATTanz_1_2G14190 and ATTanz_1_2G29960 and ATTanz_1_3G30260 and ATTanz_1_4G28350 and ATTanz_1_5G66040 and AtCg00070 and AtCg00080 and AtCg00220 and AtCg00270 and AtCg00300 and AtCg00550 and AtCg00560 and AtCg00570 and AtCg00580 and AtCg00690 and AtCg00700 | -
photosystem II | 2 H2O, water [chloroplast] + 4 H+, proton [chloroplast] + 4 Photon [chloroplast] + 2 Plastoquinone-9 [chloroplast] + 0.00847227 prot_G00024 [chloroplast] + 0.00585607 prot_G00137 [chloroplast] + 0.00852701 prot_G00232 [chloroplast] + 0.0043989 prot_G00284 [chloroplast] + 0.00411388 prot_G00503 [chloroplast] + 0.00354605 prot_G00579 [chloroplast] + 0.00334461 prot_G00816 [chloroplast] + 0.00747528 prot_G01199 [chloroplast] + 0.0106338 prot_G01365 [chloroplast] + 0.0118793 prot_G01589 [chloroplast] + 0.0033811 prot_G01722 [chloroplast] + 0.0167511 prot_G01767 [chloroplast] + 0.014829 prot_G01779 [chloroplast] + 0.0144323 prot_P56761 [chloroplast] + 0.00342562 prot_P56779 [chloroplast] + 0.00150243 prot_P56781 [chloroplast] + 0.0025454 prot_P56782 [chloroplast] + 0.00239724 prot_P56790 [chloroplast] + 0.00163125 prot_P60129 [chloroplast] + 0.00139477 prot_P61839 [chloroplast] + 0.00161446 prot_P62095 [chloroplast] + 0.00152104 prot_P62100 [chloroplast] + 0.00138054 prot_P62109 [chloroplast] + 0.00172321 prot_P62113 [chloroplast] => O2, oxygen [chloroplast] + 4 H+, proton [thylakoidLumen] + 2 Plastoquinol-9 [chloroplast] | several | 1.10.3.9 | ATTanz_1_CG10300 and ATTanz_1_CG10430 and ATTanz_1_CG11350 and ATTanz_1_CG11460 and ATTanz_1_1G15490 and ATTanz_1_1G42390 and ATTanz_1_1G59910 and ATTanz_1_1G70640 and ATTanz_1_2G14190 and ATTanz_1_2G29960 and ATTanz_1_3G30260 and ATTanz_1_4G14150 and ATTanz_1_5G66040 and AtCg00070 and AtCg00080 and AtCg00220 and AtCg00270 and AtCg00300 and AtCg00550 and AtCg00560 and AtCg00570 and AtCg00580 and AtCg00690 and AtCg00700 | -
photosystem II | 2 H2O, water [chloroplast] + 4 H+, proton [chloroplast] + 4 Photon [chloroplast] + 2 Plastoquinone-9 [chloroplast] + 0.00847227 prot_G00024 [chloroplast] + 0.00585607 prot_G00137 [chloroplast] + 0.00852701 prot_G00232 [chloroplast] + 0.0043989 prot_G00284 [chloroplast] + 0.00411388 prot_G00503 [chloroplast] + 0.00354605 prot_G00579 [chloroplast] + 0.00334461 prot_G00816 [chloroplast] + 0.00747528 prot_G01199 [chloroplast] + 0.0106338 prot_G01365 [chloroplast] + 0.0266649 prot_G01698 [chloroplast] + 0.0118793 prot_G01706 [chloroplast] + 0.0170967 prot_G01731 [chloroplast] + 0.0033811 prot_G01765 [chloroplast] + 0.0144323 prot_P56761 [chloroplast] + 0.00342562 prot_P56779 [chloroplast] + 0.00150243 prot_P56781 [chloroplast] + 0.0025454 prot_P56782 [chloroplast] + 0.00239724 prot_P56790 [chloroplast] + 0.00163125 prot_P60129 [chloroplast] + 0.00139477 prot_P61839 [chloroplast] + 0.00161446 prot_P62095 [chloroplast] + 0.00152104 prot_P62100 [chloroplast] + 0.00138054 prot_P62109 [chloroplast] + 0.00172321 prot_P62113 [chloroplast] => O2, oxygen [chloroplast] + 4 H+, proton [thylakoidLumen] + 2 Plastoquinol-9 [chloroplast] | several | 1.10.3.9 | ATTanz_1_CG10190 and ATTanz_1_CG10540 and ATTanz_1_CG11360 and ATTanz_1_CG11450 and ATTanz_1_1G15490 and ATTanz_1_1G42390 and ATTanz_1_1G59910 and ATTanz_1_1G70640 and ATTanz_1_2G14190 and ATTanz_1_2G29960 and ATTanz_1_3G30260 and ATTanz_1_4G14150 and ATTanz_1_5G66040 and AtCg00070 and AtCg00080 and AtCg00220 and AtCg00270 and AtCg00300 and AtCg00550 and AtCg00560 and AtCg00570 and AtCg00580 and AtCg00690 and AtCg00700 | -
photosystem II | 2 H2O, water [chloroplast] + 4 H+, proton [chloroplast] + 4 Photon [chloroplast] + 2 Plastoquinone-9 [chloroplast] + 0.00847227 prot_G00024 [chloroplast] + 0.00585607 prot_G00137 [chloroplast] + 0.00852701 prot_G00232 [chloroplast] + 0.0043989 prot_G00284 [chloroplast] + 0.00411388 prot_G00503 [chloroplast] + 0.00354605 prot_G00579 [chloroplast] + 0.00334461 prot_G00816 [chloroplast] + 0.00747528 prot_G01199 [chloroplast] + 0.0106338 prot_G01365 [chloroplast] + 0.0266649 prot_G01698 [chloroplast] + 0.0118793 prot_G01706 [chloroplast] + 0.0033811 prot_G01722 [chloroplast] + 0.0167511 prot_G01767 [chloroplast] + 0.0144323 prot_P56761 [chloroplast] + 0.00342562 prot_P56779 [chloroplast] + 0.00150243 prot_P56781 [chloroplast] + 0.0025454 prot_P56782 [chloroplast] + 0.00239724 prot_P56790 [chloroplast] + 0.00163125 prot_P60129 [chloroplast] + 0.00139477 prot_P61839 [chloroplast] + 0.00161446 prot_P62095 [chloroplast] + 0.00152104 prot_P62100 [chloroplast] + 0.00138054 prot_P62109 [chloroplast] + 0.00172321 prot_P62113 [chloroplast] => O2, oxygen [chloroplast] + 4 H+, proton [thylakoidLumen] + 2 Plastoquinol-9 [chloroplast] | several | 1.10.3.9 | ATTanz_1_CG10190 and ATTanz_1_CG10540 and ATTanz_1_CG11350 and ATTanz_1_CG11460 and ATTanz_1_1G15490 and ATTanz_1_1G42390 and ATTanz_1_1G59910 and ATTanz_1_1G70640 and ATTanz_1_2G14190 and ATTanz_1_2G29960 and ATTanz_1_3G30260 and ATTanz_1_4G14150 and ATTanz_1_5G66040 and AtCg00070 and AtCg00080 and AtCg00220 and AtCg00270 and AtCg00300 and AtCg00550 and AtCg00560 and AtCg00570 and AtCg00580 and AtCg00690 and AtCg00700 | -
photosystem II | 2 H2O, water [chloroplast] + 4 H+, proton [chloroplast] + 4 Photon [chloroplast] + 2 Plastoquinone-9 [chloroplast] + 0.00847227 prot_G00024 [chloroplast] + 0.00585607 prot_G00137 [chloroplast] + 0.00852701 prot_G00232 [chloroplast] + 0.0043989 prot_G00284 [chloroplast] + 0.00411388 prot_G00503 [chloroplast] + 0.00354605 prot_G00579 [chloroplast] + 0.00334461 prot_G00816 [chloroplast] + 0.00747528 prot_G01199 [chloroplast] + 0.0106338 prot_G01365 [chloroplast] + 0.0033811 prot_G01684 [chloroplast] + 0.0118793 prot_G01706 [chloroplast] + 0.0167511 prot_G01767 [chloroplast] + 0.014829 prot_G01779 [chloroplast] + 0.0144323 prot_P56761 [chloroplast] + 0.00342562 prot_P56779 [chloroplast] + 0.00150243 prot_P56781 [chloroplast] + 0.0025454 prot_P56782 [chloroplast] + 0.00239724 prot_P56790 [chloroplast] + 0.00163125 prot_P60129 [chloroplast] + 0.00139477 prot_P61839 [chloroplast] + 0.00161446 prot_P62095 [chloroplast] + 0.00152104 prot_P62100 [chloroplast] + 0.00138054 prot_P62109 [chloroplast] + 0.00172321 prot_P62113 [chloroplast] => O2, oxygen [chloroplast] + 4 H+, proton [thylakoidLumen] + 2 Plastoquinol-9 [chloroplast] | several | 1.10.3.9 | ATTanz_1_CG10190 and ATTanz_1_CG10430 and ATTanz_1_CG11350 and ATTanz_1_CG11570 and ATTanz_1_1G15490 and ATTanz_1_1G42390 and ATTanz_1_1G59910 and ATTanz_1_1G70640 and ATTanz_1_2G14190 and ATTanz_1_2G29960 and ATTanz_1_3G30260 and ATTanz_1_4G14150 and ATTanz_1_5G66040 and AtCg00070 and AtCg00080 and AtCg00220 and AtCg00270 and AtCg00300 and AtCg00550 and AtCg00560 and AtCg00570 and AtCg00580 and AtCg00690 and AtCg00700 | -
photosystem II | 2 H2O, water [chloroplast] + 4 H+, proton [chloroplast] + 4 Photon [chloroplast] + 2 Plastoquinone-9 [chloroplast] + 0.00847227 prot_G00024 [chloroplast] + 0.00585607 prot_G00137 [chloroplast] + 0.00852701 prot_G00232 [chloroplast] + 0.0043989 prot_G00284 [chloroplast] + 0.00411388 prot_G00503 [chloroplast] + 0.00354605 prot_G00579 [chloroplast] + 0.00334461 prot_G00816 [chloroplast] + 0.00747528 prot_G01199 [chloroplast] + 0.0106338 prot_G01365 [chloroplast] + 0.0266649 prot_G01696 [chloroplast] + 0.0033811 prot_G01722 [chloroplast] + 0.0118793 prot_G01726 [chloroplast] + 0.0170967 prot_G01731 [chloroplast] + 0.0144323 prot_P56761 [chloroplast] + 0.00342562 prot_P56779 [chloroplast] + 0.00150243 prot_P56781 [chloroplast] + 0.0025454 prot_P56782 [chloroplast] + 0.00239724 prot_P56790 [chloroplast] + 0.00163125 prot_P60129 [chloroplast] + 0.00139477 prot_P61839 [chloroplast] + 0.00161446 prot_P62095 [chloroplast] + 0.00152104 prot_P62100 [chloroplast] + 0.00138054 prot_P62109 [chloroplast] + 0.00172321 prot_P62113 [chloroplast] => O2, oxygen [chloroplast] + 4 H+, proton [thylakoidLumen] + 2 Plastoquinol-9 [chloroplast] | several | 1.10.3.9 | ATTanz_1_CG10040 and ATTanz_1_CG10590 and ATTanz_1_CG11450 and ATTanz_1_CG11460 and ATTanz_1_1G15490 and ATTanz_1_1G42390 and ATTanz_1_1G59910 and ATTanz_1_1G70640 and ATTanz_1_2G14190 and ATTanz_1_2G29960 and ATTanz_1_3G30260 and ATTanz_1_4G14150 and ATTanz_1_5G66040 and AtCg00070 and AtCg00080 and AtCg00220 and AtCg00270 and AtCg00300 and AtCg00550 and AtCg00560 and AtCg00570 and AtCg00580 and AtCg00690 and AtCg00700 | -
photosystem II | 2 H2O, water [chloroplast] + 4 H+, proton [chloroplast] + 4 Photon [chloroplast] + 2 Plastoquinone-9 [chloroplast] + 0.00847227 prot_G00024 [chloroplast] + 0.00585607 prot_G00137 [chloroplast] + 0.00852701 prot_G00232 [chloroplast] + 0.0043989 prot_G00284 [chloroplast] + 0.00411388 prot_G00503 [chloroplast] + 0.00354605 prot_G00579 [chloroplast] + 0.00334461 prot_G00816 [chloroplast] + 0.00747528 prot_G01199 [chloroplast] + 0.0106338 prot_G01365 [chloroplast] + 0.0118793 prot_G01706 [chloroplast] + 0.0033811 prot_G01722 [chloroplast] + 0.0170967 prot_G01731 [chloroplast] + 0.014829 prot_G01779 [chloroplast] + 0.0144323 prot_P56761 [chloroplast] + 0.00342562 prot_P56779 [chloroplast] + 0.00150243 prot_P56781 [chloroplast] + 0.0025454 prot_P56782 [chloroplast] + 0.00239724 prot_P56790 [chloroplast] + 0.00163125 prot_P60129 [chloroplast] + 0.00139477 prot_P61839 [chloroplast] + 0.00161446 prot_P62095 [chloroplast] + 0.00152104 prot_P62100 [chloroplast] + 0.00138054 prot_P62109 [chloroplast] + 0.00172321 prot_P62113 [chloroplast] => O2, oxygen [chloroplast] + 4 H+, proton [thylakoidLumen] + 2 Plastoquinol-9 [chloroplast] | several | 1.10.3.9 | ATTanz_1_CG10190 and ATTanz_1_CG10430 and ATTanz_1_CG11450 and ATTanz_1_CG11460 and ATTanz_1_1G15490 and ATTanz_1_1G42390 and ATTanz_1_1G59910 and ATTanz_1_1G70640 and ATTanz_1_2G14190 and ATTanz_1_2G29960 and ATTanz_1_3G30260 and ATTanz_1_4G14150 and ATTanz_1_5G66040 and AtCg00070 and AtCg00080 and AtCg00220 and AtCg00270 and AtCg00300 and AtCg00550 and AtCg00560 and AtCg00570 and AtCg00580 and AtCg00690 and AtCg00700 | -
photosystem II | 2 H2O, water [chloroplast] + 4 H+, proton [chloroplast] + 4 Photon [chloroplast] + 2 Plastoquinone-9 [chloroplast] + 0.00847227 prot_G00024 [chloroplast] + 0.00585607 prot_G00137 [chloroplast] + 0.00852701 prot_G00232 [chloroplast] + 0.0043989 prot_G00284 [chloroplast] + 0.00411388 prot_G00503 [chloroplast] + 0.00354605 prot_G00579 [chloroplast] + 0.00334461 prot_G00816 [chloroplast] + 0.00747528 prot_G01199 [chloroplast] + 0.0106338 prot_G01365 [chloroplast] + 0.0118793 prot_G01575 [chloroplast] + 0.0266649 prot_G01619 [chloroplast] + 0.0033811 prot_G01684 [chloroplast] + 0.0167511 prot_G01767 [chloroplast] + 0.0144323 prot_P56761 [chloroplast] + 0.00342562 prot_P56779 [chloroplast] + 0.00150243 prot_P56781 [chloroplast] + 0.0025454 prot_P56782 [chloroplast] + 0.00239724 prot_P56790 [chloroplast] + 0.00163125 prot_P60129 [chloroplast] + 0.00139477 prot_P61839 [chloroplast] + 0.00161446 prot_P62095 [chloroplast] + 0.00152104 prot_P62100 [chloroplast] + 0.00138054 prot_P62109 [chloroplast] + 0.00172321 prot_P62113 [chloroplast] => O2, oxygen [chloroplast] + 4 H+, proton [thylakoidLumen] + 2 Plastoquinol-9 [chloroplast] | several | 1.10.3.9 | ATTanz_1_CG10110 and ATTanz_1_CG10500 and ATTanz_1_CG11350 and ATTanz_1_CG11570 and ATTanz_1_1G15490 and ATTanz_1_1G42390 and ATTanz_1_1G59910 and ATTanz_1_1G70640 and ATTanz_1_2G14190 and ATTanz_1_2G29960 and ATTanz_1_3G30260 and ATTanz_1_4G14150 and ATTanz_1_5G66040 and AtCg00070 and AtCg00080 and AtCg00220 and AtCg00270 and AtCg00300 and AtCg00550 and AtCg00560 and AtCg00570 and AtCg00580 and AtCg00690 and AtCg00700 | -
photosystem II | 2 H2O, water [chloroplast] + 4 H+, proton [chloroplast] + 4 Photon [chloroplast] + 2 Plastoquinone-9 [chloroplast] + 0.00847227 prot_G00024 [chloroplast] + 0.00585607 prot_G00137 [chloroplast] + 0.00852701 prot_G00232 [chloroplast] + 0.0043989 prot_G00284 [chloroplast] + 0.00411388 prot_G00503 [chloroplast] + 0.00354605 prot_G00579 [chloroplast] + 0.00334461 prot_G00816 [chloroplast] + 0.00747528 prot_G01199 [chloroplast] + 0.0106338 prot_G01365 [chloroplast] + 0.0118793 prot_G01589 [chloroplast] + 0.0266649 prot_G01619 [chloroplast] + 0.0033811 prot_G01684 [chloroplast] + 0.0170967 prot_G01717 [chloroplast] + 0.0144323 prot_P56761 [chloroplast] + 0.00342562 prot_P56779 [chloroplast] + 0.00150243 prot_P56781 [chloroplast] + 0.0025454 prot_P56782 [chloroplast] + 0.00239724 prot_P56790 [chloroplast] + 0.00163125 prot_P60129 [chloroplast] + 0.00139477 prot_P61839 [chloroplast] + 0.00161446 prot_P62095 [chloroplast] + 0.00152104 prot_P62100 [chloroplast] + 0.00138054 prot_P62109 [chloroplast] + 0.00172321 prot_P62113 [chloroplast] => O2, oxygen [chloroplast] + 4 H+, proton [thylakoidLumen] + 2 Plastoquinol-9 [chloroplast] | several | 1.10.3.9 | ATTanz_1_CG10300 and ATTanz_1_CG10500 and ATTanz_1_CG11150 and ATTanz_1_CG11570 and ATTanz_1_1G15490 and ATTanz_1_1G42390 and ATTanz_1_1G59910 and ATTanz_1_1G70640 and ATTanz_1_2G14190 and ATTanz_1_2G29960 and ATTanz_1_3G30260 and ATTanz_1_4G14150 and ATTanz_1_5G66040 and AtCg00070 and AtCg00080 and AtCg00220 and AtCg00270 and AtCg00300 and AtCg00550 and AtCg00560 and AtCg00570 and AtCg00580 and AtCg00690 and AtCg00700 | -
photosystem II | 2 H2O, water [chloroplast] + 4 H+, proton [chloroplast] + 4 Photon [chloroplast] + 2 Plastoquinone-9 [chloroplast] + 0.00847227 prot_G00024 [chloroplast] + 0.00585607 prot_G00137 [chloroplast] + 0.00852701 prot_G00232 [chloroplast] + 0.0043989 prot_G00284 [chloroplast] + 0.00411388 prot_G00503 [chloroplast] + 0.00354605 prot_G00579 [chloroplast] + 0.00334461 prot_G00816 [chloroplast] + 0.00747528 prot_G01199 [chloroplast] + 0.0106338 prot_G01365 [chloroplast] + 0.0118793 prot_G01575 [chloroplast] + 0.0170967 prot_G01673 [chloroplast] + 0.0033811 prot_G01684 [chloroplast] + 0.0266649 prot_G01696 [chloroplast] + 0.0144323 prot_P56761 [chloroplast] + 0.00342562 prot_P56779 [chloroplast] + 0.00150243 prot_P56781 [chloroplast] + 0.0025454 prot_P56782 [chloroplast] + 0.00239724 prot_P56790 [chloroplast] + 0.00163125 prot_P60129 [chloroplast] + 0.00139477 prot_P61839 [chloroplast] + 0.00161446 prot_P62095 [chloroplast] + 0.00152104 prot_P62100 [chloroplast] + 0.00138054 prot_P62109 [chloroplast] + 0.00172321 prot_P62113 [chloroplast] => O2, oxygen [chloroplast] + 4 H+, proton [thylakoidLumen] + 2 Plastoquinol-9 [chloroplast] | several | 1.10.3.9 | ATTanz_1_CG10110 and ATTanz_1_CG10590 and ATTanz_1_CG11250 and ATTanz_1_CG11570 and ATTanz_1_1G15490 and ATTanz_1_1G42390 and ATTanz_1_1G59910 and ATTanz_1_1G70640 and ATTanz_1_2G14190 and ATTanz_1_2G29960 and ATTanz_1_3G30260 and ATTanz_1_4G14150 and ATTanz_1_5G66040 and AtCg00070 and AtCg00080 and AtCg00220 and AtCg00270 and AtCg00300 and AtCg00550 and AtCg00560 and AtCg00570 and AtCg00580 and AtCg00690 and AtCg00700 | -
photosystem II | 2 H2O, water [chloroplast] + 4 H+, proton [chloroplast] + 4 Photon [chloroplast] + 2 Plastoquinone-9 [chloroplast] + 0.00847227 prot_G00024 [chloroplast] + 0.00585607 prot_G00137 [chloroplast] + 0.00852701 prot_G00232 [chloroplast] + 0.0043989 prot_G00284 [chloroplast] + 0.00411388 prot_G00503 [chloroplast] + 0.00354605 prot_G00579 [chloroplast] + 0.00334461 prot_G00816 [chloroplast] + 0.00747528 prot_G01199 [chloroplast] + 0.0106338 prot_G01365 [chloroplast] + 0.0118793 prot_G01575 [chloroplast] + 0.0266649 prot_G01619 [chloroplast] + 0.0033811 prot_G01722 [chloroplast] + 0.0170967 prot_G01731 [chloroplast] + 0.0144323 prot_P56761 [chloroplast] + 0.00342562 prot_P56779 [chloroplast] + 0.00150243 prot_P56781 [chloroplast] + 0.0025454 prot_P56782 [chloroplast] + 0.00239724 prot_P56790 [chloroplast] + 0.00163125 prot_P60129 [chloroplast] + 0.00139477 prot_P61839 [chloroplast] + 0.00161446 prot_P62095 [chloroplast] + 0.00152104 prot_P62100 [chloroplast] + 0.00138054 prot_P62109 [chloroplast] + 0.00172321 prot_P62113 [chloroplast] => O2, oxygen [chloroplast] + 4 H+, proton [thylakoidLumen] + 2 Plastoquinol-9 [chloroplast] | several | 1.10.3.9 | ATTanz_1_CG10110 and ATTanz_1_CG10500 and ATTanz_1_CG11450 and ATTanz_1_CG11460 and ATTanz_1_1G15490 and ATTanz_1_1G42390 and ATTanz_1_1G59910 and ATTanz_1_1G70640 and ATTanz_1_2G14190 and ATTanz_1_2G29960 and ATTanz_1_3G30260 and ATTanz_1_4G14150 and ATTanz_1_5G66040 and AtCg00070 and AtCg00080 and AtCg00220 and AtCg00270 and AtCg00300 and AtCg00550 and AtCg00560 and AtCg00570 and AtCg00580 and AtCg00690 and AtCg00700 | -
photosystem II | 2 H2O, water [chloroplast] + 4 H+, proton [chloroplast] + 4 Photon [chloroplast] + 2 Plastoquinone-9 [chloroplast] + 0.00847227 prot_G00024 [chloroplast] + 0.00585607 prot_G00137 [chloroplast] + 0.00852701 prot_G00232 [chloroplast] + 0.0043989 prot_G00284 [chloroplast] + 0.00411388 prot_G00503 [chloroplast] + 0.00354605 prot_G00579 [chloroplast] + 0.00334461 prot_G00816 [chloroplast] + 0.00721216 prot_G01079 [chloroplast] + 0.0106338 prot_G01365 [chloroplast] + 0.0170967 prot_G01639 [chloroplast] + 0.0266649 prot_G01696 [chloroplast] + 0.0033811 prot_G01740 [chloroplast] + 0.0118793 prot_G01761 [chloroplast] + 0.0144323 prot_P56761 [chloroplast] + 0.00342562 prot_P56779 [chloroplast] + 0.00150243 prot_P56781 [chloroplast] + 0.0025454 prot_P56782 [chloroplast] + 0.00239724 prot_P56790 [chloroplast] + 0.00163125 prot_P60129 [chloroplast] + 0.00139477 prot_P61839 [chloroplast] + 0.00161446 prot_P62095 [chloroplast] + 0.00152104 prot_P62100 [chloroplast] + 0.00138054 prot_P62109 [chloroplast] + 0.00172321 prot_P62113 [chloroplast] => O2, oxygen [chloroplast] + 4 H+, proton [thylakoidLumen] + 2 Plastoquinol-9 [chloroplast] | several | 1.10.3.9 | ATTanz_1_CG10590 and ATTanz_1_CG10930 and ATTanz_1_CG11160 and ATTanz_1_CG12230 and ATTanz_1_1G15490 and ATTanz_1_1G42390 and ATTanz_1_1G59910 and ATTanz_1_1G70640 and ATTanz_1_2G14190 and ATTanz_1_2G29960 and ATTanz_1_3G30260 and ATTanz_1_4G28350 and ATTanz_1_5G66040 and AtCg00070 and AtCg00080 and AtCg00220 and AtCg00270 and AtCg00300 and AtCg00550 and AtCg00560 and AtCg00570 and AtCg00580 and AtCg00690 and AtCg00700 | -
photosystem II | 2 H2O, water [chloroplast] + 4 H+, proton [chloroplast] + 4 Photon [chloroplast] + 2 Plastoquinone-9 [chloroplast] + 0.00847227 prot_G00024 [chloroplast] + 0.00585607 prot_G00137 [chloroplast] + 0.00852701 prot_G00232 [chloroplast] + 0.0043989 prot_G00284 [chloroplast] + 0.00411388 prot_G00503 [chloroplast] + 0.00354605 prot_G00579 [chloroplast] + 0.00334461 prot_G00816 [chloroplast] + 0.00747528 prot_G01199 [chloroplast] + 0.0106338 prot_G01365 [chloroplast] + 0.0106965 prot_G01588 [chloroplast] + 0.0033811 prot_G01664 [chloroplast] + 0.0266649 prot_G01698 [chloroplast] + 0.0167511 prot_G01767 [chloroplast] + 0.0144323 prot_P56761 [chloroplast] + 0.00342562 prot_P56779 [chloroplast] + 0.00150243 prot_P56781 [chloroplast] + 0.0025454 prot_P56782 [chloroplast] + 0.00239724 prot_P56790 [chloroplast] + 0.00163125 prot_P60129 [chloroplast] + 0.00139477 prot_P61839 [chloroplast] + 0.00161446 prot_P62095 [chloroplast] + 0.00152104 prot_P62100 [chloroplast] + 0.00138054 prot_P62109 [chloroplast] + 0.00172321 prot_P62113 [chloroplast] => O2, oxygen [chloroplast] + 4 H+, proton [thylakoidLumen] + 2 Plastoquinol-9 [chloroplast] | several | 1.10.3.9 | ATTanz_1_CG10360 and ATTanz_1_CG10540 and ATTanz_1_CG11260 and ATTanz_1_CG11350 and ATTanz_1_1G15490 and ATTanz_1_1G42390 and ATTanz_1_1G59910 and ATTanz_1_1G70640 and ATTanz_1_2G14190 and ATTanz_1_2G29960 and ATTanz_1_3G30260 and ATTanz_1_4G14150 and ATTanz_1_5G66040 and AtCg00070 and AtCg00080 and AtCg00220 and AtCg00270 and AtCg00300 and AtCg00550 and AtCg00560 and AtCg00570 and AtCg00580 and AtCg00690 and AtCg00700 | -
photosystem II | 2 H2O, water [chloroplast] + 4 H+, proton [chloroplast] + 4 Photon [chloroplast] + 2 Plastoquinone-9 [chloroplast] + 0.00847227 prot_G00024 [chloroplast] + 0.00585607 prot_G00137 [chloroplast] + 0.00852701 prot_G00232 [chloroplast] + 0.0043989 prot_G00284 [chloroplast] + 0.00411388 prot_G00503 [chloroplast] + 0.00354605 prot_G00579 [chloroplast] + 0.00334461 prot_G00816 [chloroplast] + 0.00747528 prot_G01199 [chloroplast] + 0.0106338 prot_G01365 [chloroplast] + 0.0106965 prot_G01588 [chloroplast] + 0.0170967 prot_G01673 [chloroplast] + 0.0266649 prot_G01698 [chloroplast] + 0.0033811 prot_G01765 [chloroplast] + 0.0144323 prot_P56761 [chloroplast] + 0.00342562 prot_P56779 [chloroplast] + 0.00150243 prot_P56781 [chloroplast] + 0.0025454 prot_P56782 [chloroplast] + 0.00239724 prot_P56790 [chloroplast] + 0.00163125 prot_P60129 [chloroplast] + 0.00139477 prot_P61839 [chloroplast] + 0.00161446 prot_P62095 [chloroplast] + 0.00152104 prot_P62100 [chloroplast] + 0.00138054 prot_P62109 [chloroplast] + 0.00172321 prot_P62113 [chloroplast] => O2, oxygen [chloroplast] + 4 H+, proton [thylakoidLumen] + 2 Plastoquinol-9 [chloroplast] | several | 1.10.3.9 | ATTanz_1_CG10360 and ATTanz_1_CG10540 and ATTanz_1_CG11250 and ATTanz_1_CG11360 and ATTanz_1_1G15490 and ATTanz_1_1G42390 and ATTanz_1_1G59910 and ATTanz_1_1G70640 and ATTanz_1_2G14190 and ATTanz_1_2G29960 and ATTanz_1_3G30260 and ATTanz_1_4G14150 and ATTanz_1_5G66040 and AtCg00070 and AtCg00080 and AtCg00220 and AtCg00270 and AtCg00300 and AtCg00550 and AtCg00560 and AtCg00570 and AtCg00580 and AtCg00690 and AtCg00700 | -
photosystem II | 2 H2O, water [chloroplast] + 4 H+, proton [chloroplast] + 4 Photon [chloroplast] + 2 Plastoquinone-9 [chloroplast] + 0.00847227 prot_G00024 [chloroplast] + 0.00585607 prot_G00137 [chloroplast] + 0.00852701 prot_G00232 [chloroplast] + 0.0043989 prot_G00284 [chloroplast] + 0.00411388 prot_G00503 [chloroplast] + 0.00354605 prot_G00579 [chloroplast] + 0.00334461 prot_G00816 [chloroplast] + 0.00747528 prot_G01199 [chloroplast] + 0.0106338 prot_G01365 [chloroplast] + 0.0106965 prot_G01588 [chloroplast] + 0.0266649 prot_G01698 [chloroplast] + 0.0170967 prot_G01731 [chloroplast] + 0.0033811 prot_G01740 [chloroplast] + 0.0144323 prot_P56761 [chloroplast] + 0.00342562 prot_P56779 [chloroplast] + 0.00150243 prot_P56781 [chloroplast] + 0.0025454 prot_P56782 [chloroplast] + 0.00239724 prot_P56790 [chloroplast] + 0.00163125 prot_P60129 [chloroplast] + 0.00139477 prot_P61839 [chloroplast] + 0.00161446 prot_P62095 [chloroplast] + 0.00152104 prot_P62100 [chloroplast] + 0.00138054 prot_P62109 [chloroplast] + 0.00172321 prot_P62113 [chloroplast] => O2, oxygen [chloroplast] + 4 H+, proton [thylakoidLumen] + 2 Plastoquinol-9 [chloroplast] | several | 1.10.3.9 | ATTanz_1_CG10360 and ATTanz_1_CG10540 and ATTanz_1_CG11160 and ATTanz_1_CG11450 and ATTanz_1_1G15490 and ATTanz_1_1G42390 and ATTanz_1_1G59910 and ATTanz_1_1G70640 and ATTanz_1_2G14190 and ATTanz_1_2G29960 and ATTanz_1_3G30260 and ATTanz_1_4G14150 and ATTanz_1_5G66040 and AtCg00070 and AtCg00080 and AtCg00220 and AtCg00270 and AtCg00300 and AtCg00550 and AtCg00560 and AtCg00570 and AtCg00580 and AtCg00690 and AtCg00700 | -
photosystem II | 2 H2O, water [chloroplast] + 4 H+, proton [chloroplast] + 4 Photon [chloroplast] + 2 Plastoquinone-9 [chloroplast] + 0.00847227 prot_G00024 [chloroplast] + 0.00585607 prot_G00137 [chloroplast] + 0.00852701 prot_G00232 [chloroplast] + 0.0043989 prot_G00284 [chloroplast] + 0.00411388 prot_G00503 [chloroplast] + 0.00354605 prot_G00579 [chloroplast] + 0.00334461 prot_G00816 [chloroplast] + 0.00747528 prot_G01199 [chloroplast] + 0.0106338 prot_G01365 [chloroplast] + 0.0106965 prot_G01588 [chloroplast] + 0.0266649 prot_G01698 [chloroplast] + 0.0170967 prot_G01717 [chloroplast] + 0.0033811 prot_G01722 [chloroplast] + 0.0144323 prot_P56761 [chloroplast] + 0.00342562 prot_P56779 [chloroplast] + 0.00150243 prot_P56781 [chloroplast] + 0.0025454 prot_P56782 [chloroplast] + 0.00239724 prot_P56790 [chloroplast] + 0.00163125 prot_P60129 [chloroplast] + 0.00139477 prot_P61839 [chloroplast] + 0.00161446 prot_P62095 [chloroplast] + 0.00152104 prot_P62100 [chloroplast] + 0.00138054 prot_P62109 [chloroplast] + 0.00172321 prot_P62113 [chloroplast] => O2, oxygen [chloroplast] + 4 H+, proton [thylakoidLumen] + 2 Plastoquinol-9 [chloroplast] | several | 1.10.3.9 | ATTanz_1_CG10360 and ATTanz_1_CG10540 and ATTanz_1_CG11150 and ATTanz_1_CG11460 and ATTanz_1_1G15490 and ATTanz_1_1G42390 and ATTanz_1_1G59910 and ATTanz_1_1G70640 and ATTanz_1_2G14190 and ATTanz_1_2G29960 and ATTanz_1_3G30260 and ATTanz_1_4G14150 and ATTanz_1_5G66040 and AtCg00070 and AtCg00080 and AtCg00220 and AtCg00270 and AtCg00300 and AtCg00550 and AtCg00560 and AtCg00570 and AtCg00580 and AtCg00690 and AtCg00700 | -
photosystem II | 2 H2O, water [chloroplast] + 4 H+, proton [chloroplast] + 4 Photon [chloroplast] + 2 Plastoquinone-9 [chloroplast] + 0.00847227 prot_G00024 [chloroplast] + 0.00585607 prot_G00137 [chloroplast] + 0.00852701 prot_G00232 [chloroplast] + 0.0043989 prot_G00284 [chloroplast] + 0.00411388 prot_G00503 [chloroplast] + 0.00354605 prot_G00579 [chloroplast] + 0.00334461 prot_G00816 [chloroplast] + 0.00747528 prot_G01199 [chloroplast] + 0.0106338 prot_G01365 [chloroplast] + 0.0106965 prot_G01588 [chloroplast] + 0.0033811 prot_G01684 [chloroplast] + 0.0170967 prot_G01717 [chloroplast] + 0.014829 prot_G01779 [chloroplast] + 0.0144323 prot_P56761 [chloroplast] + 0.00342562 prot_P56779 [chloroplast] + 0.00150243 prot_P56781 [chloroplast] + 0.0025454 prot_P56782 [chloroplast] + 0.00239724 prot_P56790 [chloroplast] + 0.00163125 prot_P60129 [chloroplast] + 0.00139477 prot_P61839 [chloroplast] + 0.00161446 prot_P62095 [chloroplast] + 0.00152104 prot_P62100 [chloroplast] + 0.00138054 prot_P62109 [chloroplast] + 0.00172321 prot_P62113 [chloroplast] => O2, oxygen [chloroplast] + 4 H+, proton [thylakoidLumen] + 2 Plastoquinol-9 [chloroplast] | several | 1.10.3.9 | ATTanz_1_CG10360 and ATTanz_1_CG10430 and ATTanz_1_CG11150 and ATTanz_1_CG11570 and ATTanz_1_1G15490 and ATTanz_1_1G42390 and ATTanz_1_1G59910 and ATTanz_1_1G70640 and ATTanz_1_2G14190 and ATTanz_1_2G29960 and ATTanz_1_3G30260 and ATTanz_1_4G14150 and ATTanz_1_5G66040 and AtCg00070 and AtCg00080 and AtCg00220 and AtCg00270 and AtCg00300 and AtCg00550 and AtCg00560 and AtCg00570 and AtCg00580 and AtCg00690 and AtCg00700 | -
photosystem II | 2 H2O, water [chloroplast] + 4 H+, proton [chloroplast] + 4 Photon [chloroplast] + 2 Plastoquinone-9 [chloroplast] + 0.00847227 prot_G00024 [chloroplast] + 0.00585607 prot_G00137 [chloroplast] + 0.00852701 prot_G00232 [chloroplast] + 0.0043989 prot_G00284 [chloroplast] + 0.00411388 prot_G00503 [chloroplast] + 0.00354605 prot_G00579 [chloroplast] + 0.00334461 prot_G00816 [chloroplast] + 0.00747528 prot_G01199 [chloroplast] + 0.0106338 prot_G01365 [chloroplast] + 0.0118793 prot_G01589 [chloroplast] + 0.0266649 prot_G01619 [chloroplast] + 0.0033811 prot_G01765 [chloroplast] + 0.0167511 prot_G01767 [chloroplast] + 0.0144323 prot_P56761 [chloroplast] + 0.00342562 prot_P56779 [chloroplast] + 0.00150243 prot_P56781 [chloroplast] + 0.0025454 prot_P56782 [chloroplast] + 0.00239724 prot_P56790 [chloroplast] + 0.00163125 prot_P60129 [chloroplast] + 0.00139477 prot_P61839 [chloroplast] + 0.00161446 prot_P62095 [chloroplast] + 0.00152104 prot_P62100 [chloroplast] + 0.00138054 prot_P62109 [chloroplast] + 0.00172321 prot_P62113 [chloroplast] => O2, oxygen [chloroplast] + 4 H+, proton [thylakoidLumen] + 2 Plastoquinol-9 [chloroplast] | several | 1.10.3.9 | ATTanz_1_CG10300 and ATTanz_1_CG10500 and ATTanz_1_CG11350 and ATTanz_1_CG11360 and ATTanz_1_1G15490 and ATTanz_1_1G42390 and ATTanz_1_1G59910 and ATTanz_1_1G70640 and ATTanz_1_2G14190 and ATTanz_1_2G29960 and ATTanz_1_3G30260 and ATTanz_1_4G14150 and ATTanz_1_5G66040 and AtCg00070 and AtCg00080 and AtCg00220 and AtCg00270 and AtCg00300 and AtCg00550 and AtCg00560 and AtCg00570 and AtCg00580 and AtCg00690 and AtCg00700 | -

Subsystem: Lightreactions